One subsystem of KBase model GCF_000233435.1, a genome-scale metabolic model of Blattabacterium sp. (Mastotermes darwiniensis) str. MADAR: 34 reactions and 20 genes.
The model file names no subsystems; reactions are grouped by the subsystem or pathway that their identifiers have in BiGG, VMH, KEGG or MetaCyc, so a group may be only a fragment of its pathway.

reaction | equation | compartment | EC | gene rule | PMID
inosine:phosphate alpha-D-ribosyltransferase | Phosphate + Inosine <=> HYXN + Ribose 1-phosphate | cytosol | 2.4.2.1, 2.4.2.15 | MADAR_RS00545 | -
Deoxyinosine:orthophosphate ribosyltransferase | Phosphate + Deoxyinosine <=> HYXN + deoxyribose-1-phosphate | cytosol | 2.4.2.1, 2.4.2.4 | MADAR_RS00545 | -
Deoxyadenosine:orthophosphate ribosyltransferase | Phosphate + Deoxyadenosine <=> Adenine + deoxyribose-1-phosphate | cytosol | 2.4.2.1 | MADAR_RS00545 | -
Adenosine:phosphate alpha-D-ribosyltransferase | Phosphate + Adenosine <=> Adenine + Ribose 1-phosphate | cytosol | 2.4.2.1 | MADAR_RS00545 | -
guanosine:phosphate alpha-D-ribosyltransferase | Phosphate + Guanosine <=> Guanine + Ribose 1-phosphate | cytosol | 2.4.2.1, 2.4.2.15 | MADAR_RS00545 | -
Deoxyguanosine:orthophosphate ribosyltransferase | Phosphate + Deoxyguanosine <=> Guanine + deoxyribose-1-phosphate | cytosol | 2.4.2.1, 2.4.2.4 | MADAR_RS00545 | -
Xanthosine:orthophosphate ribosyltransferase | Phosphate + Xanthosine <=> XAN + Ribose 1-phosphate | cytosol | 2.4.2.-, 2.4.2.1 | MADAR_RS00545 | -
ATP:AMP phosphotransferase | ATP + AMP + H+ <=> 2 ADP | cytosol | 2.7.4.3 | MADAR_RS01965 | -
1-(5-Phospho-D-ribosyl)-5-amino-4-imidazolecarboxylate carboxy-lyase | H+ + 5'-Phosphoribosyl-4-carboxy-5-aminoimidazole => CO2 + AIR | cytosol | 4.1.1.21 | MADAR_RS01050 or MADAR_RS01050 | -
2-(Formamido)-N1-(5-phosphoribosyl)acetamidine cyclo-ligase (ADP-forming) | ATP + 5'-Phosphoribosylformylglycinamidine <=> ADP + Phosphate + H+ + AIR | cytosol | 6.3.3.1 | MADAR_RS01035 | -
rxn04457 | 5-Hydroxy-2-oxo-4-ureido-2,5-dihydro-1H-imidazole-5-carboxylate => CO2 + (R)-Allantoin | cytosol | - | - | -
ATP:GDP phosphotransferase | ATP + GDP <=> ADP + GTP | cytosol | 2.7.4.6 | MADAR_RS00890 | -
IMP:L-aspartate ligase (GDP-forming) | GTP + L-Aspartate + IMP => Phosphate + GDP + 2 H+ + Adenylosuccinate | cytosol | 6.3.4.4 | MADAR_RS01065 | -
N6-(1,2-dicarboxyethyl)AMP AMP-lyase (fumarate-forming) | Adenylosuccinate <=> AMP + Fumarate | cytosol | 4.3.2.2 | MADAR_RS01060 | -
1-(5'-Phosphoribosyl)-5-amino-4-(N-succinocarboxamide)-imidazole AMP-lyase | SAICAR <=> H+ + Fumarate + AICAR | cytosol | 4.3.2.2 | MADAR_RS01060 | -
10-Formyltetrahydrofolate:5'-phosphoribosyl-5-amino-4-imidazolecarboxamide formyltransferase | 10-Formyltetrahydrofolate + AICAR <=> Tetrahydrofolate + FAICAR | cytosol | 2.1.2.3 | MADAR_RS01025 | -
10-Formyltetrahydrofolate:5'-phosphoribosylglycinamide formyltransferase | 10-Formyltetrahydrofolate + GAR <=> H+ + Tetrahydrofolate + N-Formyl-GAR | cytosol | 2.1.2.2 | MADAR_RS01030 | -
5'-Phosphoribosylformylglycinamide:L-glutamine amido-ligase (ADP-forming) | H2O + ATP + L-Glutamine + N-Formyl-GAR => ADP + Phosphate + L-Glutamate + H+ + 5'-Phosphoribosylformylglycinamidine | cytosol | 6.3.5.3 | MADAR_RS01055 | -
IMP 1,2-hydrolase (decyclizing) | H2O + IMP <=> FAICAR | cytosol | 2.1.2.3, 3.5.4.10 | MADAR_RS01025 | -
ATP:(d)GMP phosphotransferase | ATP + H+ + dGMP <=> ADP + dGDP | cytosol | 2.7.4.12, 2.7.4.8 | MADAR_RS02950 | -
ATP:dGDP phosphotransferase | ATP + dGDP <=> ADP + dGTP | cytosol | 2.7.4.6 | MADAR_RS00890 | -
1-(5-Phosphoribosyl)-5-amino-4-carboxyimidazole:L-aspartate ligase (ADP-forming) | ATP + L-Aspartate + 5'-Phosphoribosyl-4-carboxy-5-aminoimidazole => ADP + Phosphate + H+ + SAICAR | cytosol | 6.3.2.6 | MADAR_RS01045 | -
ATP:IDP phosphotransferase | ATP + IDP <=> ADP + ITP | cytosol | 2.7.4.6 | MADAR_RS00890 | -
2'-Deoxyadenosine 5'-diphosphate:oxidized-thioredoxin 2'-oxidoreductase | ADP + trdrd => H2O + dADP + trdox | cytosol | 1.17.4.1 | MADAR_RS02945 | -
ATP:dAMP phosphotransferase | ATP + H+ + dAMP <=> ADP + dADP | cytosol | 2.7.4.11, 2.7.4.3 | MADAR_RS01965 | -
ATP:dADP phosphotransferase | ATP + dADP <=> ADP + dATP | cytosol | 2.7.4.6 | MADAR_RS00890 | -
ATP:sulfate adenylyltransferase | ATP + Sulfate <=> PPi + APS | cytosol | 2.7.7.4 | MADAR_RS01685 or MADAR_RS01680 | -
Urea amidohydrolase | H2O + 2 H+ + Urea => CO2 + 2 NH3 | cytosol | 3.5.1.5 | MADAR_RS01125 and MADAR_RS01130 | -
IMP:NAD+ oxidoreductase | H2O + NAD + IMP <=> NADH + H+ + XMP | cytosol | 1.1.1.205 | MADAR_RS02220 | -
Xanthosine-5'-phosphate:L-glutamine amido-ligase (AMP-forming) | H2O + ATP + L-Glutamine + XMP => PPi + AMP + L-Glutamate + 3 H+ + GMP | cytosol | 6.3.5.2 | MADAR_RS01015 | -
ATP:GMP phosphotransferase | ATP + H+ + GMP <=> ADP + GDP | cytosol | 2.7.4.8 | MADAR_RS02950 | -
2'-Deoxyguanosine 5'-diphosphate:oxidized-thioredoxin 2'-oxidoreductase | GDP + trdrd => H2O + dGDP + trdox | cytosol | 1.17.4.1 | MADAR_RS02945 | -
Ribose-5-phosphate:ammonia ligase (ADP-forming) | ATP + NH3 + ribose-5-phosphate => ADP + Phosphate + H+ + 5-Phosphoribosylamine | cytosol | 6.3.4.7 | - | -
5-Phospho-D-ribosylamine:glycine ligase (ADP-forming) | ATP + Glycine + 5-Phosphoribosylamine => ADP + Phosphate + H+ + GAR | cytosol | 6.3.4.13 | MADAR_RS01020 | -

Subsystem: Purine metabolism